One subsystem of 213.62 (emmamglass/Bacterial_Pathogens_GENRE_Database), a genome-scale metabolic model of Helicobacter cinaedi: 7 reactions and 8 genes.
The model file names no subsystems; reactions are grouped by the subsystem or pathway that their identifiers have in BiGG, VMH, KEGG or MetaCyc, so a group may be only a fragment of its pathway.
The model names genes by KEGG entries, such as hcb:HCBAA847_2296. These are probably homologs, not this organism's own genes.

1. 6-Carboxyhexanoyl-Coa:L-Alanine C-Carboxyhexanoyltransferase (Decarboxylating), EC 2.3.1.47
   Pimeloyl-CoA + L-Alanine + H+ <=> 8-Amino-7-oxononanoate + CoA + CO2  (cytosol)
   Genes: hcb:HCBAA847_2296

2. 7,8-diaminonanoate transaminase, EC 2.6.1.62
   S-Adenosyl-L-methionine + 8-Amino-7-oxononanoate <=> S-Adenosyl-4-methylthio-2-oxobutanoate + 7-8-Diaminononanoate  (cytosol)
   Genes: hcb:HCBAA847_2295

3. 7,8-Diaminononanoate:carbon-dioxide cyclo-ligase, EC 6.3.3.3
   7-8-Diaminononanoate + ATP + CO2 => Dethiobiotin + ADP + Phosphate + 3 H+  (cytosol)
   Genes: hcb:HCBAA847_2294

4. S-Adenosyl-L-Methionine:Malonyl-Coa O-Methyltransferase, EC 2.1.1.197
   S-Adenosyl-L-methionine + Malonyl-CoA <=> Malonyl-CoA methyl ester + S-Adenosyl-homocysteine  (cytosol)
   Genes: lfa:LFA_2340 or lha:LHA_0828 or hcb:HCBAA847_2298

5. Biotin:CoA ligase (AMP-forming), EC 6.2.1.11, 6.3.4.10, 6.3.4.11
   BIOT + ATP => Biotinyl-5-AMP + PPi  (cytosol)
   Genes: hcp:HCN_0683

6. Biotinyl-5'-AMP:apo-[carboxylase] ligase (AMP-forming), EC 6.3.4.10, 6.3.4.11, 6.3.4.15
   Apo-[carboxylase] + Biotinyl-5-AMP <=> AMP + 2 H+ + Holo-[carboxylase]  (cytosol)
   Genes: hcp:HCN_0683

7. Pimelyl-[Acyl-Carrier Protein] Methyl Ester Hydrolase, EC 3.1.1.85
   O-[S-(6-methoxycarbonylhexanoyl)pantetheine-4'-phosphoryl]-L-serine(1-) residue + H2O <=> 7-Hydroxy-7-oxoheptanoyl-[acyl-carrier protein] + Methanol  (cytosol)
   Genes: hcb:HCBAA847_2297

Subsystem: Biotin metabolism